tRNA processing in an organism or community that the file does not name
Subsystem of Ectocarpus_Saccharina_orthofinder (natJimenez/eukaryo_methods), a genome-scale metabolic model of an organism or community that the file does not name. It holds 4 reactions and 12 genes.

- a tRNA precursor with a 5' extension and a long 3' trailer + H2O → a tRNA precursor with a 5' extension + a ribonucleoside 5'-monophosphate in the cytosol. RNase BN exoribonuclease, encoded by CBN74638.1.
- a tRNA precursor with a 5' extension + H2O → an uncharged tRNA + a tRNA fragment in the cytosol. ribonuclease, encoded by (CBN77262.1) or (CBJ29737.1) or (CBJ30194.1) or (CBJ30158.1) or (CBJ32020.1) or (CBN74901.1) or (CBN78271.1) or (CBN78255.1) or (CBN74821.1) or (CBN78378.1) or (CBJ26017.1).
- a tRNA precursor with a 5' extension and a long 3' trailer + H2O → a tRNA precursor with a 5' extension and a short 3' extension + a nucleoside 5'-monophosphate in the cytosol. polynucleotide phosporylase, encoded by CBN74638.1.
- a tRNA precursor with a 5' extension and a short 3' extension + H2O → a tRNA precursor with a short 3' extension + a tRNA fragment in the cytosol. ribonuclease, encoded by (CBN77262.1) or (CBJ29737.1) or (CBJ30194.1) or (CBJ30158.1) or (CBJ32020.1) or (CBN74901.1) or (CBN78271.1) or (CBN78255.1) or (CBN74821.1) or (CBN78378.1) or (CBJ26017.1).

Genes: CBN77262.1, CBJ29737.1, CBJ30194.1, CBJ30158.1, CBJ32020.1, CBN74901.1, CBN78271.1, CBN78255.1, CBN74821.1, CBN78378.1, CBJ26017.1, CBN74638.1